Valine Leucine and Isoleucine Metabolism in an organism or community that the file does not name
Subsystem of fisetin_model (AndrasHartmann/OptPipe), a genome-scale metabolic model of an organism or community that the file does not name. It holds 15 reactions and 15 genes.

- 2 Pyruvate → CO2 + alac_S in the cytoplasm. ilvBN val, encoded by ilvBN_val.
- H+ + NADPH + alac_S → NADP+ + (R)-2,3-Dihydroxy-3-methylbutanoate in the cytoplasm. ilvC val, encoded by ilvC_val.
- (R)-2,3-Dihydroxy-3-methylbutanoate → H2O + 3-Methyl-2-oxobutanoate in the cytoplasm. ilvD val, encoded by ilvD_val.
- L-Glutamate + 3-Methyl-2-oxobutanoate → 2-Oxoglutarate + L-Valine in the cytoplasm. ilvE val, encoded by ilvE_val.
- H2O + Acetyl-CoA + 3-Methyl-2-oxobutanoate → CoA + 3-Carboxy-3-hydroxy-4-methylpentanoate in the cytoplasm. leuA, encoded by leuA.
- 3-Carboxy-3-hydroxy-4-methylpentanoate ⇌ H2O + 2-Isopropylmaleate in the cytoplasm. leuE, encoded by leuE.
- H2O + 2-Isopropylmaleate → 3-Carboxy-2-hydroxy-4-methylpentanoate in the cytoplasm. leuCD, encoded by leuCD.
- NAD+ + 3-Carboxy-2-hydroxy-4-methylpentanoate → H+ + NADH + 3-Carboxy-4-methyl-2-oxopentanoate in the cytoplasm. leuB, encoded by leuB.
- 3-Carboxy-4-methyl-2-oxopentanoate → CO2 + 4-Methyl-2-oxopentanoate in the cytoplasm. leuP, encoded by leuP.
- L-Glutamate + 4-Methyl-2-oxopentanoate → 2-Oxoglutarate + L-Leucine in the cytoplasm. ilvE, encoded by ilvE.
- L-Threonine → Ammonia + 2-Oxobutanoate in the cytoplasm. ilvA ile, encoded by ilvA_ile.
- Pyruvate + 2-Oxobutanoate → CO2 + (S)-2-Aceto-2-hydroxybutanoate in the cytoplasm. ilvBN ile, encoded by ilvBN_ile.
- H+ + NADPH + (S)-2-Aceto-2-hydroxybutanoate → NADP+ + (R)-2,3-Dihydroxy-3-methylpentanoate in the cytoplasm. ilvC ile, encoded by ilvC_ile.
- (R)-2,3-Dihydroxy-3-methylpentanoate ⇌ H2O + (S)-3-Methyl-2-oxopentanoate in the cytoplasm. ilvD ile, encoded by ilvD_ile.
- L-Glutamate + (S)-3-Methyl-2-oxopentanoate → 2-Oxoglutarate + L-Isoleucine in the cytoplasm. ilvE ile, encoded by ilvE_ile.

Genes: ilvE_val, ilvBN_val, ilvC_val, ilvD_val, ilvA_ile, ilvBN_ile, ilvC_ile, ilvE_ile, ilvD_ile, leuA, leuE, leuCD, ilvE, leuB, leuP